# Degradation of aromatic compounds - Stenotrophomonas sp. Pemsol
KEGG pathway steo01220
Organism: Stenotrophomonas sp. Pemsol (Prokaryotes > Bacteria > other Gammaproteobacteria > Stenotrophomonas)
Projected from a reference pathway through KEGG orthologs, so not all of it need apply to this organism.
Only part of this genome's gene assignments is listed here.
Class: Pathway map

Microorganisms are known to be capable of degrading diverse chemical substances including man-made chemicals in the environment that are mostly aromatic compounds. This diagram illustrates combination patterns of reaction modules for biodegradation of aromatic compounds, consisting of three main types of ring dihydroxylation modules, followed by meta- or ortho-cleavage modules, together with an optional preprocessing module for converting methyl group to carboxyl group on the aromatic ring.

Reactions:
* trans-Cinnamate => cis-3-(3-Carboxyethenyl)-3,5-cyclohexadiene-1,2-diol. trans-Cinnamate + Oxygen + NADH + H+ <=> cis-3-(3-Carboxyethenyl)-3,5-cyclohexadiene-1,2-diol + NAD+ (R06783, EC 1.14.12.19). Catalysed by 3-phenylpropionate/trans-cinnamate dioxygenase ferredoxin component: PEM_03455.
* Phenylpropanoate => cis-3-(Carboxy-ethyl)-3,5-cyclo-hexadiene-1,2-diol. Phenylpropanoate + Oxygen + NADH + H+ <=> cis-3-(Carboxy-ethyl)-3,5-cyclo-hexadiene-1,2-diol + NAD+ (R06782, EC 1.14.12.19). Catalysed by 3-phenylpropionate/trans-cinnamate dioxygenase ferredoxin component: PEM_03455.
* 1-Hydroxymethylnaphthalene => 1-Naphthaldehyde. 1-Hydroxymethylnaphthalene + NAD+ <=> 1-Naphthaldehyde + NADH + H+ (R06917, EC 1.1.1.1). Catalysed by S-(hydroxymethyl)glutathione dehydrogenase / alcohol dehydrogenase: PEM_14495; alcohol dehydrogenase, propanol-preferring: PEM_18515.
* (2-Naphthyl)methanol => 2-Naphthaldehyde. (2-Naphthyl)methanol + NAD+ <=> 2-Naphthaldehyde + NADH + H+ (R06927, EC 1.1.1.1). Catalysed by S-(hydroxymethyl)glutathione dehydrogenase / alcohol dehydrogenase: PEM_14495; alcohol dehydrogenase, propanol-preferring: PEM_18515.
